AGORA 1.03 Pseudomonas oleovorans MOIL14HWK12: Citric acid cycle
Organism: Pseudomonas oleovorans MOIL14HWK12
23 reactions and 25 genes.

- Citrate <-> Isocitrate in the cytosol. Aconitase (EC 4.2.1.3), encoded by unknown gene and g.206609.CDS.1344 and (g.206609.CDS.865 or g.206609.CDS.4310) and g.206609.CDS.1344 and unknown gene.
- cis-Aconitate + H2O <-> Isocitrate in the cytosol. aconitase (half-reaction B, Isocitrate hydro-lyase) (EC 4.2.1.3), encoded by g.206609.CDS.1344 or (g.206609.CDS.1344 and (g.206609.CDS.4310 or g.206609.CDS.865)).
- Isocitrate -> glyoxylate + Succinate in the cytosol. Isocitrate lyase (EC 4.1.3.1), encoded by g.206609.CDS.170.
- FAD + Succinate <-> FADH2 + Fumarate in the cytosol. succinate dehydrogenase (EC 1.3.5.1), encoded by g.206609.CDS.2848 or g.206609.CDS.2587 or (g.206609.CDS.2382 and unknown gene and g.206609.CDS.2280).
- Fumarate + Menaquinol 8 -> Menaquinone 8 + Succinate in the cytosol. fumarate reductase, encoded by g.206609.CDS.2280 or (g.206609.CDS.2848 and unknown genes and g.206609.CDS.2587) or (g.206609.CDS.2280 and g.206609.CDS.2382).
- (S)-malate(2-) + Menaquinone 8 -> Menaquinol 8 + Oxaloacetate in the cytosol. Malate dehydrogenase (menaquinone 8 as acceptor), encoded by g.206609.CDS.1390 or g.206609.CDS.31 or g.206609.CDS.4425.
- ITP(3-) + Oxaloacetate -> CO2 + IDP(3-) + Phosphoenolpyruvate in the cytosol. ITP oxaloacetate carboxy lyase adding ITP phosphoenolpyruvate forming, irreversible, encoded by g.206609.CDS.2225.
- Citrate + CoA + H+ <-> Acetyl-CoA + H2O + Oxaloacetate in the cytosol. Oxaloacetate synthase, reversible, encoded by g.206609.CDS.2710 or (g.206609.CDS.165 or g.206609.CDS.3859).
- ATP + Oxaloacetate -> ADP + CO2 + Phosphoenolpyruvate in the cytosol. phosphoenolpyruvate carboxykinase (EC 4.1.1.49), encoded by g.206609.CDS.2682.
- Ubiquinone-8 + Succinate -> Fumarate + Ubiquinol-8 in the cytosol. succinate dehydrogenase (irreversible), encoded by g.206609.CDS.2280 or (g.206609.CDS.2587 and unknown genes and g.206609.CDS.2848) or (g.206609.CDS.2382 and g.206609.CDS.2280).
- 2-Demethylmenaquinol 8 + Fumarate -> 2-Demethylmenaquinone 8 + Succinate in the cytosol. fumarate reductase (EC 1.3.99.1), encoded by g.206609.CDS.2280 or (g.206609.CDS.2587 and unknown genes and g.206609.CDS.2848 and unknown gene) or (g.206609.CDS.2382 and g.206609.CDS.2280).
- ATP + CoA + Succinate <-> ADP + phosphate + Succinyl-CoA in the cytosol. succinyl-CoA synthetase (ADP-forming) (EC 6.2.1.5), encoded by g.206609.CDS.2000 and g.206609.CDS.2724.
- dihydrolipoamide + Succinyl-CoA -> S-Succinyldihydrolipoamide + CoA in the cytosol. succinyl-CoA:enzyme N6-(dihydrolipoyl)lysine S-succinyltransferase, irreversible, encoded by g.206609.CDS.2194.
- 3-Carboxy-1-hydroxypropyl-ThPP + lipoamide <-> S-Succinyldihydrolipoamide + Thiamine diphosphate in the cytosol. 3-Carboxy-1-hydroxypropyl-ThPP:lipoamide, encoded by g.206609.CDS.2027.
- 2-Oxoglutarate + H+ + Thiamine diphosphate -> 3-Carboxy-1-hydroxypropyl-ThPP + CO2 in the cytosol. 2-oxoglutarate dehydrogenase, encoded by g.206609.CDS.2027.
- Fumarate + Ubiquinol-8 -> Ubiquinone-8 + Succinate in the cytosol. fumarate reductase, no gene assigned.
- Fumarate + H2O <-> (S)-malate(2-) in the cytosol. Fumarase (EC 4.2.1.2), encoded by g.206609.CDS.3567 or g.206609.CDS.709.
- FAD + (S)-malate(2-) -> FADH2 + Oxaloacetate in the cytosol. (S)-Malate:FAD oxidoreductase, irreversible, encoded by g.206609.CDS.4425 or g.206609.CDS.31 or g.206609.CDS.1390.
- (S)-malate(2-) + Ubiquinone-8 -> Oxaloacetate + Ubiquinol-8 in the cytosol. Malate dehydrogenase (ubiquinone 8 as acceptor), encoded by g.206609.CDS.31 or g.206609.CDS.1390 or g.206609.CDS.4425.
- Citrate <-> cis-Aconitate + H2O in the cytosol. aconitase (half-reaction A, Citrate hydro-lyase) (EC 4.2.1.3), encoded by g.206609.CDS.1344 or (g.206609.CDS.1344 and (g.206609.CDS.4310 or g.206609.CDS.865)).
- Citrate -> acetate + Oxaloacetate in the cytosol. Citrate Lyase (EC 4.1.3.6), encoded by g.206609.CDS.1478.
- ATP + Bicarbonate + pyruvate -> ADP + H+ + Oxaloacetate + phosphate in the cytosol. pyruvate carboxylase (EC 6.4.1.1), encoded by g.206609.CDS.2907 or g.206609.CDS.2141.
- FADH2 + Ubiquinone-8 <-> FAD + Ubiquinol-8 in the cytosol. succinate dehyrdogenase, encoded by (g.206609.CDS.2382 and g.206609.CDS.2280) or g.206609.CDS.2848 or g.206609.CDS.2587.